AedesFastafaa_SEED_model (natJimenez/eukaryo_methods): gamma-linolenate biosynthesis II (animals)
Organism: an organism or community that the file does not name
3 reactions.
The model file names no subsystems; reactions are grouped by the subsystem or pathway that their identifiers have in BiGG, VMH, KEGG or MetaCyc, so a group may be only a fragment of its pathway.

- ATP + CoA + Linoleate → PPi + AMP + Linoleoyl-CoA in the stroma_0. RXN-9673 (EC 6.2.1.3), encoded by unknown gene.
- ATP + CoA + Linoleate → PPi + AMP + Linoleoyl-CoA in the endoplasmic_Reticulum_0. RXN-9673 (EC 6.2.1.3), encoded by unknown gene.
- ATP + CoA + Linoleate → PPi + AMP + Linoleoyl-CoA in the peroxisome_0. RXN-9673 (EC 6.2.1.3), encoded by unknown gene.